Pathway: Sulfur metabolism - Streptomyces sp. CA-256286
KEGG pathway stcz00920
Organism: Streptomyces sp. CA-256286 (Prokaryotes > Bacteria > Actinomycetota > Streptomyces)
Derived from the reference map by orthology, which does not show that the pathway is active here.
Only part of this genome's gene assignments is listed here.
Class: Metabolism > Energy metabolism

Sulfur is an essential element for life and the metabolism of organic sulfur compounds plays an important role in the global sulfur cycle. Sulfur occurs in various oxidation states ranging from +6 in sulfate to -2 in sulfide (H2S). Sulfate reduction can occur in both an energy consuming assimilatory pathway and an energy producing dissimilatory pathway. The assimilatory pathway, which is found in a wide range of organisms, produces reduced sulfur compounds for the biosynthesis of S-containing amino acids and does not lead to direct excretion of sulfide. In the dissimilatory pathway, which is restricted to obligatory anaerobic bacterial and archaeal lineages, sulfate (or sulfur) is the terminal electron acceptor of the respiratory chain producing large quantities of inorganic sulfide. Both pathways start from the activation of sulfate by reaction with ATP to form adenylyl sulfate (APS). In the assimilatory pathway APS is converted to 3'-phosphoadenylyl sulfate (PAPS) and then reduced to sulfite, and sulfite is further reduced to sulfide by the assimilatory sulfite reductase. In the dissimilatory pathway APS is directly reduced to sulfite, and sulfite is further reduced to sulfide by the dissimilatory sulfite reductase. The capacity for oxidation of sulfur is quite widespread among bacteria and archaea, comprising phototrophs and chemolithoautotrophs. The SOX (sulfur-oxidation) system is a well-known sulfur oxidation pathway and is found in both photosynthetic and non-photosynthetic sulfur-oxidizing bacteria. Green sulfur bacteria and purple sulfur bacteria carry out anoxygenic photosynthesis with reduced sulfur compounds such as sulfide and elemental sulfur, as well as thiosulfate (in some species with the SOX system), as the electron donor for photoautotrophic growth. In some chemolithoautotrophic sulfur oxidizers (such as Thiobacillus denitrificans), it has been suggested that dissimilatory sulfur reduction enzymes operate in the reverse direction, forming a sulfur oxidation pathway from sulfite to APS and then to sulfate.

Reactions
* Adenylyl sulfate => 3'-Phosphoadenylyl sulfate. ATP + Adenylyl sulfate <=> ADP + 3'-Phosphoadenylyl sulfate (R00509, EC 2.7.1.25). Catalysed by adenylylsulfate kinase: cysC (JHY03_57620).
* Dimethyl sulfone => Methanesulfonic acid. Dimethyl sulfone + 2 Reduced FMN + 2 Oxygen <=> Methanesulfonic acid + Formaldehyde + 2 FMN + 2 H2O (R10203, EC 1.14.14.35). Catalysed by dimethylsulfone monooxygenase: sfnG (JHY03_13590).

Other genes on the map
* JHY03_41650: ABC transporter permease [K15552]

Modules complete in this genome
* Assimilatory sulfate reduction, sulfate => H2S (M00176)
